Bacteroides_vulgatus (ChildrenGutMicrobialGEMs): Pyrimidine metabolism
Organism: an organism that the file does not name
57 reactions.

1. 2',3'-Cyclic CMP 3'-nucleotidohydrolase, EC 3.1.4.16
   H2O + 2',3'-Cyclic CMP → 3'-CMP  (cytosol)

2. ATP:nucleoside-diphosphate phosphatransferase, EC 2.7.4.6
   ATP + UDP ⇌ ADP + UTP  (cytosol)

3. UTP:ammonia ligase(ADP-forming), EC 6.3.4.2
   ATP + NH3 + UTP ⇌ 2 H+ + ADP + Phosphate + CTP  (cytosol)

4. ATP:nucleoside-diphosphate phosphatransferase, EC 2.7.4.6
   ATP + CDP ⇌ ADP + CTP  (cytosol)

5. Ribonucleotide reductase: CTP, EC 1.17.4.2
   trdrd + CTP → dCTP + trdox + H2O  (cytosol)

6. dCTP:uridine 5'-phosphotransferase, EC 2.7.1.48
   Uridine + dCTP ⇌ UMP + dCDP  (cytosol)

7. dGTP:uridine 5'-phosphotransferase, EC 2.7.1.48
   Uridine + dGTP ⇌ UMP + dGDP  (cytosol)

8. dTTP:uridine 5'-phosphotransferase, EC 2.7.1.48
   Uridine + TTP ⇌ UMP + dTDP  (cytosol)

9. Uridine 5'-monophosphate phosphohydrolase, EC 3.1.3.5
   UMP + H2O → H+ + Uridine + Phosphate  (cytosol)

10. ITP:uridine 5'-phosphotransferase, EC 2.7.1.48
   Uridine + ITP ⇌ UMP + IDP  (cytosol)

11. ITP:cytidine 5'-phosphotransferase, EC 2.7.1.48
   Cytidine + ITP ⇌ CMP + IDP  (cytosol)

12. UTP:uridine 5'-phosphotransferase, EC 2.7.1.48
   Uridine + UTP ⇌ UMP + UDP  (cytosol)

13. dUTP:uridine 5'-phosphotransferase, EC 2.7.1.48
   Uridine + dUTP ⇌ UMP + dUDP  (cytosol)

14. dATP:uridine 5'-phosphotransferase, EC 2.7.1.48
   Uridine + dATP ⇌ UMP + dADP  (cytosol)

15. ATP:nucleoside-phosphate phosphotransferase, EC 2.7.4.-
   ATP + UMP ⇌ ADP + UDP  (cytosol)

16. ATP:uridine 5'-phosphotransferase, EC 2.7.1.48
   ATP + Uridine ⇌ ADP + UMP  (cytosol)

17. GTP:uridine 5'-phosphotransferase, EC 2.7.1.48
   Uridine + GTP ⇌ UMP + GDP  (cytosol)

18. dATP:cytidine 5'-phosphotransferase, EC 2.7.1.48
   Cytidine + dATP ⇌ CMP + dADP  (cytosol)

19. dUTP:cytidine 5'-phosphotransferase, EC 2.7.1.48
   Cytidine + dUTP ⇌ CMP + dUDP  (cytosol)

20. ATP:nucleoside-diphosphate phosphatransferase, EC 2.7.4.6
   ATP + dUDP ⇌ ADP + dUTP  (cytosol)

21. dUTP nucleotidohydrolase, EC 3.6.1.19
   H2O + dUTP → PPi + dUMP  (cytosol)

22. ATP:deoxyuridine 5'-phosphotransferase, EC 2.7.1.21
   ATP + Deoxyuridine ⇌ ADP + dUMP  (cytosol)

23. 5,10-Methylenetetrahydrofolate:dUMP C-methyltransferase, EC 2.1.1.45
   dUMP + 5-10-Methylenetetrahydrofolate → dTMP + Dihydrofolate  (cytosol)

24. ATP:thymidine 5'-phosphotransferase, EC 2.7.1.21
   ATP + Thymidine ⇌ ADP + dTMP  (cytosol)

25. Thymidylate 5'-phosphohydrolase, EC 3.1.3.35
   H2O + dTMP → H+ + Phosphate + Thymidine  (cytosol)

26. ATP:dTMP phosphotransferase, EC 2.7.4.12
   ATP + dTMP → ADP + dTDP  (cytosol)
   Genes: unknown gene

27. dTTP:cytidine 5'-phosphotransferase, EC 2.7.1.48
   TTP + Cytidine ⇌ CMP + dTDP  (cytosol)

28. ATP:nucleoside-diphosphate phosphatransferase, EC 2.7.4.6
   ATP + dTDP ⇌ ADP + TTP  (cytosol)

29. 5'-nucleotidase (dUMP), EC 3.1.3.5
   H2O + dUMP → H+ + Phosphate + Deoxyuridine  (cytosol)

30. deoxyuridine:orthophosphate 2-deoxy-D-ribosyltransferase, EC 2.4.2.1
   H+ + Phosphate + Deoxyuridine ⇌ deoxyribose-1-phosphate + Uracil  (cytosol)

31. Uracil hydro-lyase (adding D-ribose 5-phosphate), EC 4.2.1.70
   ribose-5-phosphate + Uracil → H2O + Pseudouridine 5'-phosphate  (cytosol)

32. ATP:dTMP phosphotransferase, EC 2.7.4.4
   ATP + dUMP ⇌ ADP + dUDP  (cytosol)

33. dGTP:cytidine 5'-phosphotransferase, EC 2.7.1.48
   Cytidine + dGTP ⇌ CMP + dGDP  (cytosol)

34. ATP:nucleoside-diphosphate phosphatransferase, EC 2.7.4.6
   ATP + dCDP ⇌ ADP + dCTP  (cytosol)

35. dCTP:cytidine 5'-phosphotransferase, EC 2.7.1.48
   dCTP + Cytidine ⇌ dCDP + CMP  (cytosol)

36. ATP:CMP phosphotransferase, EC 2.7.4.14
   ATP + dCMP ⇌ ADP + dCDP  (cytosol)

37. TRDR, EC 1.6.4.5
   H+ + trdox + NADPH ⇌ trdrd + NADP  (cytosol)

38. Ribonucleotide reductase: UTP, EC 1.17.4.2
   trdrd + UTP → trdox + H2O + dUTP  (cytosol)

39. 2'-Deoxycytidine diphosphate:oxidized-thioredoxin 2'-oxidoreductase, EC 1.17.4.1
   trdrd + CDP → dCDP + trdox + H2O  (cytosol)

40. 2'-Deoxyuridine 5'-diphosphate:oxidized-thioredoxin, EC 1.17.4.1
   trdrd + UDP → trdox + H2O + dUDP  (cytosol)

41. UTP:cytidine 5'-phosphotransferase, EC 2.7.1.48
   Cytidine + UTP ⇌ CMP + UDP  (cytosol)

42. UTP:ammonia ligase(ADP-forming), EC 6.3.4.2
   ATP + H2O + L-Glutamine + UTP → 2 H+ + ADP + Phosphate + L-Glutamate + CTP  (cytosol)

43. (S)-Dihydroorotate:oxygen oxidoreductase, EC 1.3.3.1
   O2 + S-Dihydroorotate → H2O2 + Orotate  (cytosol)

44. Orotidine-5'-phosphate:pyrophosphate phosphoribosyltransferase, EC 2.4.2.10
   Orotate + PRPP → PPi + Orotidylic acid  (cytosol)

45. Orotidine-5'-phosphate carboxy-lyase, EC 4.1.1.23
   H+ + Orotidylic acid → UMP + CO2  (cytosol)

46. Cytidine-5'-monophosphate phosphohydrolase, EC 3.1.3.5
   H2O + CMP → H+ + Phosphate + Cytidine  (cytosol)

47. GTP:cytidine 5'-phosphotransferase, EC 2.7.1.-
   Cytidine + GTP ⇌ CMP + GDP  (cytosol)

48. Cytidine aminohydrolase, EC 3.5.4.5
   H+ + H2O + Cytidine → Uridine + NH3  (cytosol)

49. ATP:cytidine 5'-phosphotransferase, EC 2.7.1.-
   ATP + Cytidine ⇌ ADP + CMP  (cytosol)

50. ATP:CMP phosphotransferase, EC 2.7.4.14
   ATP + CMP ⇌ ADP + CDP  (cytosol)

51. 2',3'-Cyclic UMP 3'-nucleotidohydrolase, EC 3.1.4.16
   H2O + 2',3'-Cyclic UMP → 3'-UMP  (cytosol)

52. 2'-Deoxycytidine 5'-monophosphate phosphohydrolase, EC 3.1.3.-
   H2O + dCMP → H+ + Phosphate + Deoxycytidine  (cytosol)

53. Deoxycytidine aminohydrolase, EC 3.5.4.14
   H+ + H2O + Deoxycytidine → NH3 + Deoxyuridine  (cytosol)

54. (S)-Dihydroorotate amidohydrolase, EC 3.5.2.3
   H2O + S-Dihydroorotate ⇌ H+ + N-Carbamoyl-L-aspartate  (cytosol)

55. Carbon-dioxide:L-glutamine amido-ligase (ADP-forming,, EC 6.3.5.5
   2 ATP + H2O + L-Glutamine + H2CO3 → H+ + 2 ADP + Phosphate + L-Glutamate + Carbamoylphosphate  (cytosol)

56. Carbamoyl-phosphate:L-aspartate carbamoyltransferase, EC 2.1.3.2
   L-Aspartate + Carbamoylphosphate → 2 H+ + Phosphate + N-Carbamoyl-L-aspartate  (cytosol)

57. dCMP aminohydrolase, EC 3.5.4.12
   H+ + H2O + dCMP → NH3 + dUMP  (cytosol)